Path2Models BMID000000140743: Carbon fixation in photosynthetic organisms
Organism: Cellulomonas flavigena (strain ATCC 482 / DSM 20109 / NCIB 8073 / NRS 134)
23 reactions and 33 genes.
The model assigns no subsystems; reactions are grouped by the KEGG pathway of their KEGG reaction, so a group may be only a fragment of its pathway. Arrows are two-way because the pipeline did not curate directions.

reaction | equation | compartment | EC | gene rule | PMID
MNXR2184_i: D-fructose-1,6-bisphosphate D-glyceraldehyde-3-phosphate-lyase (glycerone-phosphate-forming) | D-fructofuranose 1,6-bisphosphate(4-) ⇌ D-glyceraldehyde 3-phosphate + glycerone phosphate | intracellular | 4.1.2.13 | Cfla_2968 or MetaCyc_GHDJ_3018_MONOMER | -
MNXR2549_i: D-glyceraldehyde-3-phosphate:NAD+ oxidoreductase (phosphorylating) | H(+) + NADH(2-) + 3-phosphonato-D-glyceroyl phosphate(4-) ⇌ D-glyceraldehyde 3-phosphate + NAD(+) + phosphate | intracellular | 1.2.1.12, 1.2.1.13, 1.2.1.59 | Cfla_1943 or MetaCyc_GHDJ_1975_MONOMER | -
MNXR5115_i: D-glyceraldehyde-3-phosphate aldose-ketose-isomerase | glycerone phosphate ⇌ D-glyceraldehyde 3-phosphate | intracellular | 5.3.1.1 | Cfla_1941 or MetaCyc_GHDJ_1973_MONOMER | -
MNXR56324_i: Sedoheptulose-7-phosphate:D-glyceraldehyde-3-phosphate glycolaldehyde transferase | sedoheptulose 7-phosphate(2-) + D-glyceraldehyde 3-phosphate ⇌ D-xylulose 5-phosphate(2-) + D-ribose 5-phosphate | intracellular | 2.2.1.1 | Cfla_1934 or MetaCyc_GHDJ_1966_MONOMER or MetaCyc_GHDJ_3435_MONOMER or MetaCyc_GHDJ_3453_MONOMER | -
MNXR55894_i: D-ribose-5-phosphate aldose-ketose-isomerase | D-ribulose 5-phosphate(2-) ⇌ D-ribose 5-phosphate | intracellular | 5.3.1.20, 5.3.1.6 | Cfla_0185 or Cfla_1375 or MetaCyc_GHDJ_189_MONOMER or MetaCyc_GHDJ_1397_MONOMER | -
MNXR4653_i: D-Ribulose-5-phosphate 3-epimerase | D-xylulose 5-phosphate(2-) ⇌ D-ribulose 5-phosphate(2-) | intracellular | 5.1.3.1 | Cfla_1857 or MetaCyc_GHDJ_1888_MONOMER | -
MNXR8268_i: ATP:D-ribulose-5-phosphate 1-phosphotransferase | H(+) + D-ribulose 1,5-bisphosphate(4-) + ADP ⇌ D-ribulose 5-phosphate(2-) + ATP | intracellular | 2.7.1.19 | MetaCyc_GHDJ_2580_MONOMER | -
MNXR35646_i: D-Fructose 6-phosphate:D-glyceraldehyde-3-phosphate glycolaldehyde transferase | D-xylulose 5-phosphate(2-) + D-erythrose 4-phosphate(2-) ⇌ D-glyceraldehyde 3-phosphate + beta-D-fructofuranose 6-phosphate(2-) | intracellular | 2.2.1.1 | Cfla_1934 or MetaCyc_GHDJ_1966_MONOMER or MetaCyc_GHDJ_3435_MONOMER or MetaCyc_GHDJ_3453_MONOMER | -
MNXR5894_i: D-Xylulose 5-phosphate D-glyceraldehyde-3-phosphate-lyase (adding phosphate; acetyl-phosphate-forming) | H2O + acetyl phosphate(2-) + D-glyceraldehyde 3-phosphate ⇌ D-xylulose 5-phosphate(2-) + phosphate | intracellular | 4.1.2.22, 4.1.2.9 | Cfla_2576 or MetaCyc_GHDJ_2618_MONOMER | -
MNXR2550_i: D-glyceraldehyde-3-phosphate:NADP+ oxidoreductase (phosphorylating) | H(+) + 3-phosphonato-D-glyceroyl phosphate(4-) + NADPH ⇌ NADP(+) + D-glyceraldehyde 3-phosphate + phosphate | intracellular | 1.2.1.13, 1.2.1.59 | Cfla_1943 | -
MNXR3468_i: (S)-malate:NADP+ oxidoreductase | H(+) + oxaloacetate + NADPH ⇌ NADP(+) + (S)-malate | intracellular | 1.1.1.299, 1.1.1.82 | Cfla_2522 | -
MNXR3464_i: (S)-malate:NAD+ oxidoreductase | H(+) + NADH(2-) + oxaloacetate ⇌ NAD(+) + (S)-malate | intracellular | 1.1.1.299, 1.1.1.37, 1.1.1.38 | Cfla_2522 or MetaCyc_GHDJ_2564_MONOMER | -
MNXR3470_i: (S)-malate:NAD+ oxidoreductase (decarboxylating) | NAD(+) + (S)-malate ⇌ NADH(2-) + CO(2) + pyruvate | intracellular | 1.1.1.38, 1.1.1.39, 1.1.1.40, 4.1.1.3 | Cfla_2803 or MetaCyc_GHDJ_2849_MONOMER | -
MNXR4381_i: phosphate:oxaloacetate carboxy-lyase (adding phosphate;phosphoenolpyruvate-forming) | H(+) + oxaloacetate + phosphate ⇌ CO(2) + H2O + phosphoenolpyruvate | intracellular | 4.1.1.31 | Cfla_2248 or Cfla_0476 | -
MNXR4383_i: ATP:oxaloacetate carboxy-lyase (transphosphorylating;phosphoenolpyruvate-forming) | CO(2) + ADP + phosphoenolpyruvate ⇌ ATP + oxaloacetate | intracellular | 4.1.1.49 | Cfla_0476 or Cfla_2248 | -
MNXR32641_i: L-Aspartate:2-oxoglutarate aminotransferase | oxaloacetate + L-glutamate ⇌ 2-oxoglutarate + L-aspartate(1-) | intracellular | 2.6.1.1 | Cfla_0691 | -
MNXR32635_i: L-Alanine:2-oxoglutarate aminotransferase | pyruvate + L-glutamate ⇌ 2-oxoglutarate + L-alanine zwitterion | intracellular | 2.6.1.2 | Cfla_0691 or Cfla_2017 | -
MNXR3471_i: (S)-Malate:NADP+ oxidoreductase(oxaloacetate-decarboxylating) | CO(2) + pyruvate + NADPH ⇌ NADP(+) + (S)-malate | intracellular | 1.1.1.38, 1.1.1.39, 1.1.1.40, 4.1.1.3 | MetaCyc_GHDJ_2849_MONOMER | -
MNXR4389_i: ATP:pyruvate,phosphate phosphotransferase | pyruvate + ATP + phosphate ⇌ H(+) + diphosphate(3-) + AMP + phosphoenolpyruvate | intracellular | 2.7.9.1 | Cfla_2207 or MetaCyc_GHDJ_2245_MONOMER | -
MNXR39683_i: D-Fructose-1,6-bisphosphate 1-phosphohydrolase | H2O + D-fructofuranose 1,6-bisphosphate(4-) ⇌ beta-D-fructofuranose 6-phosphate(2-) + phosphate | intracellular | 3.1.3.11 | Cfla_1961 or Cfla_3475 | -
MNXR37112_i: D-fructose-6-phosphate D-erythrose-4-phosphate-lyase (adding phosphate; acetyl-phosphate-forming) | H2O + D-erythrose 4-phosphate(2-) + acetyl phosphate(2-) ⇌ beta-D-fructofuranose 6-phosphate(2-) + phosphate | intracellular | 4.1.2.22, 4.1.2.9 | MetaCyc_GHDJ_2618_MONOMER | -
MNXR2186_i: Sedoheptulose 1,7-bisphosphate D-glyceraldehyde-3-phosphate-lyase | D-erythrose 4-phosphate(2-) + glycerone phosphate ⇌ sedoheptulose 1,7-bisphosphate(4-) | intracellular | 4.1.2.-, 4.1.2.13 | Cfla_2968 | -
MNXR4189_i: ATP:3-phospho-D-glycerate 1-phosphotransferase | 3-phosphonato-D-glyceroyl phosphate(4-) + ADP ⇌ 3-phospho-D-glycerate + ATP | intracellular | 2.7.2.3 | Cfla_1942 or MetaCyc_GHDJ_1974_MONOMER | -

Genes: Cfla_2968, MetaCyc_GHDJ_3018_MONOMER, Cfla_1943, MetaCyc_GHDJ_1975_MONOMER, Cfla_1941, MetaCyc_GHDJ_1973_MONOMER, Cfla_1942, MetaCyc_GHDJ_1974_MONOMER, Cfla_2522, MetaCyc_GHDJ_2564_MONOMER, Cfla_1934, MetaCyc_GHDJ_1966_MONOMER, MetaCyc_GHDJ_3435_MONOMER, MetaCyc_GHDJ_3453_MONOMER, Cfla_0185, Cfla_1375, MetaCyc_GHDJ_189_MONOMER, MetaCyc_GHDJ_1397_MONOMER, Cfla_1857, MetaCyc_GHDJ_1888_MONOMER, Cfla_2576, MetaCyc_GHDJ_2618_MONOMER, Cfla_0691, Cfla_2017, Cfla_2248, Cfla_0476, Cfla_2207, MetaCyc_GHDJ_2245_MONOMER, Cfla_2803, MetaCyc_GHDJ_2849_MONOMER, Cfla_1961, Cfla_3475, MetaCyc_GHDJ_2580_MONOMER